Dioxin degradation in Methanohalobium evestigatum (strain DSM 3721 / OCM 161 / Z-7303)
Subsystem of Path2Models BMID000000140336, a genome-scale metabolic model of Methanohalobium evestigatum (strain DSM 3721 / OCM 161 / Z-7303). It holds 5 reactions and 3 genes.
The model assigns no subsystems; reactions are grouped by the KEGG pathway of their KEGG reaction, so a group may be only a fragment of its pathway. Arrows are two-way because the pipeline did not curate directions.

1. biphenyl,NADH2:oxygen oxidoreductase (2,3-hydroxylating) (MNXR6788_i), EC 1.14.12.18
   H(+) + NADH(2-) + biphenyl + dioxygen <-> (1S,2R)-3-phenylcyclohexa-3,5-diene-1,2-diol + NAD(+)  (intracellular)
   Genes: METEV_RS11010 [Metev_2200]

2. biphenyl,NADH:oxygen oxidoreductase (2,3-hydroxylating) (MNXR15995_i), EC 1.14.12.18
   H(+) + biphenyl + dioxygen + NADPH <-> (1S,2R)-3-phenylcyclohexa-3,5-diene-1,2-diol + NADP(+)  (intracellular)
   Genes: METEV_RS11010 [Metev_2200]

3. R05262 (MNXR15994_i), EC 1.14.12.18
   H(+) + dioxygen + NADPH + 4-chlorobiphenyl <-> NADP(+) + (1S,2R)-3-(4-chlorophenyl)cyclohexa-3,5-diene-1,2-diol  (intracellular)
   Genes: METEV_RS11010 [Metev_2200]

4. biphenyl,NADH:oxygen oxidoreductase (2,3-hydroxylating) (MNXR15993_i), EC 1.14.12.18
   H(+) + NADH(2-) + dioxygen + 4-chlorobiphenyl <-> (1S,2R)-3-(4-chlorophenyl)cyclohexa-3,5-diene-1,2-diol + NAD(+)  (intracellular)
   Genes: METEV_RS11010 [Metev_2200]

5. acetaldehyde:NAD+ oxidoreductase (CoA-acetylating) (MNXR353_i), EC 1.2.1.10
   H(+) + NADH(2-) + acetyl-CoA(4-) <-> CoA + acetaldehyde + NAD(+)  (intracellular)
   Genes: MetaCyc_GHG3_2290_MONOMER or MetaCyc_GHG3_2292_MONOMER